pyrimidine deoxyribonucleosides salvage in an organism or community that the file does not name
Subsystem of 2_gapfilling_blastp (AuReMe/MeneVal), a genome-scale metabolic model of an organism or community that the file does not name. It holds 4 reactions and 5 genes.

- H+ + 2'-deoxycytidine + H2O => 2'-deoxyuridine + ammonium in the cytosol. Cytidine deaminase, encoded by (c2675) or (c3082).
- 2'-deoxyuridine + ATP => H+ + dUMP + ADP in the cytosol. Thymidine kinase, encoded by c1703.
- a 5,10-methylenetetrahydrofolate + dUMP => dTMP + a 7,8-dihydrofolate in the cytosol. Thymidylate synthase, encoded by (c3422) or (c4795).
- thymidine + ATP => H+ + dTMP + ADP in the cytosol. Thymidine kinase, encoded by c1703.

Genes: c2675, c3082, c1703, c3422, c4795